Tryptophan metabolism in Paenibacillus sp HGF5
Subsystem of AGORA2 Paenibacillus sp HGF5, a genome-scale metabolic model of Paenibacillus sp HGF5, version 2.01. It holds 10 reactions and 9 genes.
Reactions are grouped by the subsystem they have in other AGORA2 strains.

reaction | equation | compartment | EC | gene rule | PMID
ACACT1r: Acetyl Coenzyme A C-Acetyltransferase | 2 Acetyl-CoA <=> Acetoacetyl-CoA + CoA | cytoplasm | 2.3.1.9 | HMPREF9412_RS04510 or HMPREF9412_RS04510 | -
ANS: anthranilate synthase | chorismate + L-glutamine => anthranilate + L-glutamate + H+ + Pyruvate | cytoplasm | 4.1.3.27 | HMPREF9412_RS27685 and HMPREF9412_RS12725 | -
ANPRT: anthranilate phosphoribosyltransferase | anthranilate + 5-Phospho-alpha-D-ribose 1-diphosphate => Diphosphate + N-(5-Phospho-D-ribosyl)anthranilate | cytoplasm | 2.4.2.18 | HMPREF9412_RS27680 | -
PRAI: phosphoribosylanthranilate isomerase | N-(5-Phospho-D-ribosyl)anthranilate <=> 1-(2-Carboxyphenylamino)-1-deoxy-D-ribulose 5-phosphate | cytoplasm | 5.3.1.24 | HMPREF9412_RS27670 | -
IGPS: indole-3-glycerol-phosphate synthase | 1-(2-Carboxyphenylamino)-1-deoxy-D-ribulose 5-phosphate + H+ => C-(3-Indolyl)-glycerol 3-phosphate + CO2 + H2O | cytoplasm | 4.1.1.48 | HMPREF9412_RS27675 | -
TRPS1: tryptophan synthase (indoleglycerol phosphate) | C-(3-Indolyl)-glycerol 3-phosphate + L-serine => Glyceraldehyde 3-phosphate + H2O + L-tryptophan | cytoplasm | 4.2.1.20 | HMPREF9412_RS27660 and HMPREF9412_RS27665 | -
TRPS3r: (1S,2R)-1-C-(indol-3-yl)glycerol 3-phosphate | C-(3-Indolyl)-glycerol 3-phosphate <=> Glyceraldehyde 3-phosphate + Indole | cytoplasm | 4.2.1.20 | HMPREF9412_RS27660 and HMPREF9412_RS27665 | -
TRPS2: tryptophan synthase (indole) | Indole + L-serine => H2O + L-tryptophan | cytoplasm | 4.2.1.122, 4.2.1.20 | HMPREF9412_RS27665 and HMPREF9412_RS27660 | -
L_TRPCOO: Tryptophan 2-monooxygenase | O2 + L-tryptophan => CO2 + H2O + Indole-3-acetamide | cytoplasm | 1.13.12.3 | HMPREF9412_RS17790 | -
ANS2: anthranilate synthase 2 | chorismate + Ammonium => anthranilate + H2O + H+ + Pyruvate | cytoplasm | 4.1.3.27 | HMPREF9412_RS27685 and HMPREF9412_RS12725 | -

Genes: HMPREF9412_RS04510, HMPREF9412_RS27680, HMPREF9412_RS27685, HMPREF9412_RS12725, HMPREF9412_RS27675, HMPREF9412_RS17790, HMPREF9412_RS27670, HMPREF9412_RS27660, HMPREF9412_RS27665